One subsystem of EMBL GEMs Kurthia massiliensis JC30T, a genome-scale metabolic model of Kurthia massiliensis JC30T: 5 reactions and 2 genes.
The model file names no subsystems; reactions are grouped by the subsystem or pathway that their identifiers have in BiGG, VMH, KEGG or MetaCyc, so a group may be only a fragment of its pathway.

1. Catechol 1,2-dioxygenase;, EC 1.13.11.1
   O2 + Catechol → 2 H+ + Cis,cis-Muconate  (cytosol)

2. Muconate cycloisomerase, EC 5.5.1.1
   H+ + Cis,cis-Muconate ⇌ Mucolactone  (cytosol)
   Genes: WP_010287289.1

3. Mucolactone isomerase, EC 5.3.3.4
   Mucolactone ⇌ 5-Oxo-4,5-dihydrofuran-2-acetate  (cytosol)

4. 3-oxoadipate enol-lactone hydrolase, EC 3.1.1.24
   H2O + 5-Oxo-4,5-dihydrofuran-2-acetate → H+ + 3-Oxoadipate  (cytosol)
   Genes: WP_010290513.1

5. 3-oxoadipate CoA-transferase, EC 2.8.3.6
   Succinyl-CoA + 3-Oxoadipate → 3-Oxoadipyl-CoA + Succinate  (cytosol)

Subsystem: Aromatic Compounds Degradation, B Ketoadipate pathway